Strigol biosynthesis in an organism or community that the file does not name
Subsystem of Model Exported from COBRA Toolbox (emilpaulitz/PCM), a genome-scale metabolic model of an organism or community that the file does not name. It holds 14 reactions and 4 genes.

reaction | equation | compartment | EC | gene rule | PMID
R08990 | O2, oxygen + 2 5-Deoxystrigol + 18.1103 prot_Q7XA78 → 2 Strigol | chloroplast | 1.14.13.- | At1g03055 | -
(reversible) | 2 Strigol + 17.2031 prot_Q7XA78 → O2, oxygen + 2 5-Deoxystrigol | chloroplast | 1.14.13.- | At1g03055 | -
9-cis-beta-carotene:O2 oxidoreductase (9',10'-cleaving) | O2, oxygen + 9-cis-beta-Carotene + 3.75721 prot_Q7XJM2 → beta-Ionone + 9-cis-10'-Apo-beta-carotenal | chloroplast | 1.13.11.68 | At2g44990 | -
9-cis-beta-carotene:O2 oxidoreductase (9',10'-cleaving) (reversible) | beta-Ionone + 9-cis-10'-Apo-beta-carotenal + 2.85794 prot_Q7XJM2 → O2, oxygen + 9-cis-beta-Carotene | chloroplast | 1.13.11.68 | At2g44990 | -
9-cis-10'-apo-beta-carotenal:O2 oxidoreductase (14,15-cleaving, carlactone-forming) | 2 O2, oxygen + 9-cis-10'-Apo-beta-carotenal + 1.38154 prot_Q8VY26 → Carlactone + (2E,4E,6E)-7-Hydroxy-4-methylhepta-2,4,6-trienal | chloroplast | 1.13.11.69 | At4g32810 | -
9-cis-10'-apo-beta-carotenal:O2 oxidoreductase (14,15-cleaving, carlactone-forming) (reversible) | Carlactone + (2E,4E,6E)-7-Hydroxy-4-methylhepta-2,4,6-trienal + 2.99764 prot_Q8VY26 → 2 O2, oxygen + 9-cis-10'-Apo-beta-carotenal | chloroplast | 1.13.11.69 | At4g32810 | -
R13560 | 3 O2, oxygen + 2 Carlactone + 77.3159 prot_B9DFU2 → 2 H2O, water + 2 (11R)-Carlactonoic acid | chloroplast | 1.14.-.- | At2g26170 | -
(reversible) | 2 H2O, water + 2 (11R)-Carlactonoic acid + 74.5908 prot_B9DFU2 → 3 O2, oxygen + 2 Carlactone | chloroplast | 1.14.-.- | At2g26170 | -
R13563 | O2, oxygen + 2 (11R)-Carlactonoic acid + 27.0913 prot_Q7XA78 → 2 H2O, water + 2 5-Deoxystrigol | chloroplast | 5.2.1.14 | At1g03055 | -
(reversible) | 2 H2O, water + 2 5-Deoxystrigol + 18.1103 prot_Q7XA78 → O2, oxygen + 2 (11R)-Carlactonoic acid | chloroplast | 5.2.1.14 | At1g03055 | -
beta-carotene 9-cis-all-trans isomerase (reversible) | 9-cis-beta-Carotene + 136.574 prot_Q7XA78 → beta-Carotene | chloroplast | 5.2.1.14 | At1g03055 | -
beta-carotene 9-cis-all-trans isomerase | beta-Carotene + 136.574 prot_Q7XA78 → 9-cis-beta-Carotene | chloroplast | 5.2.1.14 | At1g03055 | -
Strigol transporter | Strigol [chloroplast] → Strigol [cytosol] | several | - | - | -
Boundary reactions, chloroplast, leaves the system: (2E,4E,6E)-7-Hydroxy-4-methylhepta-2,4,6-trienal.

Genes: At1g03055, At2g44990, At4g32810, At2g26170